# Cardiolipin Biosynthesis CL(13:0/15:0/16:0/i-18:0) (SMP0225910)

Organism: Homo sapiens
Category: Metabolite Pathway / Metabolic

## Reactions among these elements
1. Dihydroxyacetone phosphate + NADH => Glycerol 3-phosphate + NAD; catalyst: Glycerol-3-phosphate dehydrogenase [NAD(+)], cytoplasmic (GPD1)

## Proteins
Glycerol-3-phosphate dehydrogenase [NAD(+)], cytoplasmic (GPD1, P21695); 1-Acyl-sn-glycerol-3-phosphate acyltransferase epsilon (AGPAT5, Q9NUQ2); Phosphatidate cytidylyltransferase 2 (CDS2, O95674); CDP-diacylglycerol--glycerol-3-phosphate 3-phosphatidyltransferase, mitochondrial (PGS1, Q32NB8); Phosphatidylglycerophosphatase and protein-tyrosine phosphatase 1 (PTPMT1, Q8WUK0); Cardiolipin synthase (CRLS1, Q9UJA2); Glycerol-3-phosphate acyltransferase

## Genes in the diagram
GPAM

## Metabolites
Coenzyme A; Cytidine monophosphate; Cytidine triphosphate; Dihydroxyacetone phosphate; Glycerol 3-phosphate; Hydrogen Ion; NAD; NADH; Pentadecanoyl-CoA; PG(16:0/16:0); Phosphate; Pyrophosphate; Tridecanoyl-CoA; Water

## Description
Cardiolipin (CL) is an important component of the inner mitochondrial membrane where it constitutes about 20% of the total lipid composition. It is essential for the optimal function of numerous enzymes that are involved in mitochondrial energy metabolism (Wikipedia). Cardiolipin biosynthesis occurs mainly in the mitochondria, but there also exists an alternative synthesis route for CDP-diacylglycerol that takes place in the endoplasmic reticulum. This second route may supplement this pathway. All membrane-localized enzymes are coloured dark green in the image. First, dihydroxyacetone phosphate (or glycerone phosphate) from glycolysis is used by the cytosolic enzyme glycerol-3-phosphate dehydrogenase [NAD(+)] to synthesize sn-glycerol 3-phosphate. Second, the mitochondrial outer membrane enzyme glycerol-3-phosphate acyltransferase esterifies an acyl-group to the sn-1 position of sn-glycerol 3-phosphate to form 1-acyl-sn-glycerol 3-phosphate (lysophosphatidic acid or LPA). Third, the enzyme 1-acyl-sn-glycerol-3-phosphate acyltransferase converts LPA into phosphatidic acid (PA or 1,2-diacyl-sn-glycerol 3-phosphate) by esterifying an acyl-group to the sn-2 position of the glycerol backbone. PA is then transferred to the inner mitochondrial membrane to continue cardiolipin synthesis. Fourth, magnesium-dependent phosphatidate cytidylyltransferase catalyzes the conversion of PA into CDP-diacylglycerol. Fifth, CDP-diacylglycerol--glycerol-3-phosphate 3-phosphatidyltransferase synthesizes phosphatidylglycerophosphate (PGP). Sixth, phosphatidylglycerophosphatase and protein-tyrosine phosphatase dephosphorylates PGP to form phosphatidylglycerol (PG). Last, cardiolipin synthase catalyzes the synthesis of cardiolipin by transferring a phosphatidyl group from a second CDP-diacylglycerol to PG. It requires a divalent metal cation cofactor.

## References
PMID 16678169, PMID 21173190, PMID 22409430, PMID 18238778, PMID 16460752, PMID 24549054, PMID 7772607, PMID 14702039, PMID 17974005